SRR9205666.asm1 (Gibbons-Lab/2021_microbiome_course_data): Vitamins and Cofactor Biosynthesis
Organism: an organism or community that the file does not name
7 reactions and 4 genes.
The model file names no subsystems; reactions are grouped by the subsystem or pathway that their identifiers have in BiGG, VMH, KEGG or MetaCyc, so a group may be only a fragment of its pathway.

1. Adenosylcobinamide-phosphate synthase (ADCPS1), EC 6.3.1.10
   Adenosyl-cobyric acid + 1-Aminopropan-2-ol + ATP → Adenosyl cobinamide + ADP + H+ + Phosphate  (cytosol)
   Genes: k141_102_13
   KEGG R07302; MetaNetX MNXR95438

2. Adenosylcobinamide-phosphate synthase (ADCPS2), EC 6.3.1.10
   Adenosyl-cobyric acid + D-1-Aminopropan-2-ol O-phosphate + ATP → Adenosyl cobinamide phosphate + ADP + H+ + Phosphate  (cytosol)
   Genes: k141_102_13
   Rhea 21896, 21897; KEGG R06529; MetaNetX MNXR95439

3. Hydroxymethylpyrimidine kinase (CTP) (HMPK2)
   4-Amino-5-hydroxymethyl-2-methylpyrimidine + CTP → 4-Amino-2-methyl-5-phosphomethylpyrimidine + CDP + H+  (cytosol)
   Genes: k141_25_171
   MetaNetX MNXR143165

4. Hydroxymethylpyrimidine kinase (UTP) (HMPK3)
   4-Amino-5-hydroxymethyl-2-methylpyrimidine + UTP → 4-Amino-2-methyl-5-phosphomethylpyrimidine + H+ + UDP  (cytosol)
   Genes: k141_25_171
   MetaNetX MNXR143166

5. Hydroxymethylpyrimidine kinase (GTP) (HMPK4)
   4-Amino-5-hydroxymethyl-2-methylpyrimidine + GTP → 4-Amino-2-methyl-5-phosphomethylpyrimidine + GDP + H+  (cytosol)
   Genes: k141_25_171
   MetaNetX MNXR143167

6. 5,10-methylenetetrahydrofolate reductase (FADH2) (MTHFR), EC 1.7.99.5
   FADH2 + H+ + 5,10-Methylenetetrahydrofolate → 5-Methyltetrahydrofolate + FAD  (cytosol)
   Genes: k141_91_144
   MetaNetX MNXR101753

7. Phosphopantothenate-cysteine ligase (PPNCL), EC 6.3.2.5
   D-4'-Phosphopantothenate + CTP + L-Cysteine → N-((R)-4-Phosphopantothenoyl)-L-cysteine + CDP + H+ + Phosphate  (cytosol)
   Genes: k141_97_61
   MetaNetX MNXR103118

Genes: k141_102_13, k141_25_171, k141_91_144, k141_97_61